One subsystem of 1262774.0 (lanl/friendlyNets), a genome-scale metabolic model of Clostridium sp. CAG:127: 6 reactions and 6 genes.
The model file names no subsystems; reactions are grouped by the subsystem or pathway that their identifiers have in BiGG, VMH, KEGG or MetaCyc, so a group may be only a fragment of its pathway.

reaction | equation | compartment | EC | gene rule | PMID
3-oxo-glutaryl-[acp] methyl ester synthase | Malonyl-acp-methyl-ester + Malonyl-acyl-carrierprotein- <=> CO2 + ACP + 3-Ketoglutaryl-ACP-methyl-ester | cytosol | - | CCZ05961.1 or CCZ06704.1 | -
3-oxo-glutaryl-[acp] methyl ester reductase | 3-Ketoglutaryl-ACP-methyl-ester + NADPH + H+ <=> 3-Hydroxyglutaryl-ACP-methyl-ester + NADP | cytosol | 1.1.1.100 | CCZ06702.1 | -
RXN-11477 | 3-Hydroxyglutaryl-ACP-methyl-ester => Enoylglutaryl-ACP-methyl-esters + H2O | cytosol | 4.2.1.59 | CCZ06705.1 or CCZ05956.1 | -
3-oxo-pimeloyl-[acp] methyl ester reductase | 3-Ketopimeloyl-ACP-methyl-esters + NADPH + H+ <=> NADP + 3-hydroxypimeloyl-ACP-methyl-esters | cytosol | 1.1.1.100 | CCZ06702.1 | -
RXN-11481 | 3-hydroxypimeloyl-ACP-methyl-esters => Enoylpimeloyl-ACP-methyl-esters + H2O | cytosol | 4.2.1.59 | CCZ06705.1 or CCZ05956.1 | -
biotin synthase | Dethiobiotin + 2 S-Adenosyl-L-methionine + L-Cysteine => L-Alanine + 2 L-Methionine + BIOT + 2 5'-Deoxyadenosine | cytosol | 2.8.1.6 | CCZ08279.1 | -

Subsystem: biotin biosynthesis I